One subsystem of 2420310.3 (emmamglass/PATHGENN), a genome-scale metabolic model of Streptococcus sp. FDAARGOS_522: 13 reactions and 5 genes.
The model file names no subsystems; reactions are grouped by the subsystem or pathway that their identifiers have in BiGG, VMH, KEGG or MetaCyc, so a group may be only a fragment of its pathway.
The model names genes by KEGG entries, such as dex:HWD60_13890. These are probably homologs, not this organism's own genes.

- Methacrylyl-CoA + H2O <-> (S)-3-Hydroxyisobutyryl-CoA in the cytosol. (S)-3-Hydroxyisobutyryl-CoA hydro-lyase (EC 4.2.1.17), encoded by dex:HWD60_13890.
- Dimethylacryloyl-CoA + H2O <-> 3-Hydroxyisovaleryl-CoA in the cytosol. Enoyl-Coa Hydratase, 3-Hydroxyisovaleryl-Coa Forming (EC 4.2.1.17), encoded by dex:HWD60_13890.
- 2-methyl-3-hydroxy-butyryl-CoA <-> Tiglyl-CoA + H2O in the cytosol. Unsaturated Acyl-Coa Hydratase (EC 4.2.1.17), encoded by dex:HWD60_13890.
- 2-Oxoglutarate + L-Valine <-> L-Glutamate + 3-Methyl-2-oxobutanoate in the cytosol. Valine Transaminase (EC 2.6.1.42, 2.6.1.6), encoded by sag:SAG1152.
- L-Isoleucine + 2-Oxoglutarate <-> 3MOP + L-Glutamate in the cytosol. Isoleucine Transaminase (EC 2.6.1.42), encoded by sag:SAG1152.
- L-Leucine + 2-Oxoglutarate <-> 4MOP + L-Glutamate in the cytosol. BRANCHED-CHAINAMINOTRANSFERLEU-RXN (EC 2.6.1.42, 2.6.1.6, 2.6.1.67), encoded by sag:SAG1152.
- TPP + H+ + 4MOP <-> 3-Methyl-1-hydroxybutyl-TPP + CO2 in the cytosol. 3-methyl-2-oxobutanoate dehydrogenase, 4-Methyl-2-oxopentanoate transforming (EC 1.2.4.4), encoded by vbs:EGM51_15505.
- TPP + H+ + 3MOP <-> 2-Methyl-1-hydroxybutyl-TPP + CO2 in the cytosol. 3-methyl-2-oxobutanoate dehydrogenase, 3-Methyl-2-oxopentanoate transforming (EC 1.2.4.4), encoded by vbs:EGM51_15505.
- TPP + H+ + 3-Methyl-2-oxobutanoate <-> CO2 + 2-Methyl-1-hydroxypropyl-TPP in the cytosol. 3-methyl-2-oxobutanoate dehydrogenase (EC 1.2.4.4), encoded by vbs:EGM51_15505.
- 2-Methyl-1-hydroxypropyl-TPP + Lipoamide <-> TPP + S-(2-Methylpropionyl)-dihydrolipoamide in the cytosol. 3-methyl-2-oxobutanoate dehydrogenase, 2-Methyl-1-hydroxypropyl-ThPP transforming (EC 1.2.4.4), encoded by vbs:EGM51_15505.
- L-methylmalonyl-CoA <-> Succinyl-CoA in the cytosol. (R)-Methylmalonyl-Coa Coa-Carbonylmutase (EC 5.4.99.2), encoded by lis:LIL_20263.
- NAD + 2-methyl-3-hydroxy-butyryl-CoA <-> 2-Methylacetoacetyl-CoA + NADH + H+ in the cytosol. (2S,3S)-3-hydroxy-2-methylbutanoyl-CoA:NAD+ oxidoreductase (EC 1.1.1.178, 1.1.1.35), encoded by sag:SAG1673.
- (2R)-3-hydroxy-2-methylpropanoate + NAD <-> (2S)-2-methyl-3-oxopropanoate + NADH + H+ in the cytosol. 3-Hydroxy-2-methylpropanoate:NAD+ oxidoreductase (EC 1.1.1.31, 1.1.1.35), encoded by sag:SAG1673.

Subsystem: Valine, leucine and isoleucine degradation